Glycolysis/gluconeogenesis in Pantoea agglomerans 299R
Subsystem of AGORA2 Pantoea agglomerans 299R, a genome-scale metabolic model of Pantoea agglomerans 299R, version 2.01. It holds 35 reactions and 41 genes.
Reactions are grouped by the subsystem they have in other AGORA2 strains.

1. 6-phospho-beta-glucosidase, EC 3.2.1.86
   H2O + Salicin 6-phosphate -> 2-(Hydroxymethyl)phenol + D-Glucose 6-phosphate  (cytoplasm)
   Genes: F385_RS13785

2. alpha-D-Glucose 6-phosphate ketol-isomerase, EC 5.3.1.9
   D-Glucose 6-phosphate <-> beta-D-glucose 6-phosphate  (cytoplasm)
   Genes: F385_RS21415

3. beta-D-Glucose 6-phosphate ketol-isomerase, EC 5.3.1.9
   beta-D-glucose 6-phosphate <-> D-Fructose 6-phosphate  (cytoplasm)
   Genes: F385_RS21415

4. Phosphofructokinase, EC 2.7.1.11
   ATP + D-Fructose 6-phosphate -> ADP + D-Fructose 1,6-bisphosphate + H+  (cytoplasm)
   Genes: F385_RS09185 or F385_RS15510

5. Fructose-Bisphosphate Aldolase, EC 4.1.2.13
   D-Fructose 1,6-bisphosphate <-> Dihydroxyacetone phosphate + Glyceraldehyde 3-phosphate  (cytoplasm)
   Genes: F385_RS13700 or F385_RS08245

6. Triose-Phosphate Isomerase, EC 5.3.1.1
   Dihydroxyacetone phosphate <-> Glyceraldehyde 3-phosphate  (cytoplasm)
   Genes: F385_RS20945 or F385_RS09170

7. Glyceraldehyde-3-Phosphate Dehydrogenase, EC 1.2.1.12, 1.2.1.59
   Glyceraldehyde 3-phosphate + NAD+ + phosphate <-> 3-Phospho-D-glyceroyl phosphate + H+ + NADH  (cytoplasm)
   Genes: F385_RS13420

8. Acylphosphatase, EC 3.6.1.7
   3-Phospho-D-glyceroyl phosphate + H2O -> 3-Phospho-D-glycerate + H+ + phosphate  (cytoplasm)
   Genes: F385_RS05040

9. Phosphoglycerate Kinase, EC 2.7.2.3
   3-Phospho-D-glycerate + ATP <-> 3-Phospho-D-glyceroyl phosphate + ADP  (cytoplasm)
   Genes: F385_RS15090

10. Phosphoglycerate Mutase, EC 5.4.2.1, 5.4.2.11, 5.4.2.12
   D-Glycerate 2-phosphate <-> 3-Phospho-D-glycerate  (cytoplasm)
   Genes: F385_RS19285 or F385_RS11095

11. Fructose-Bisphosphatase, EC 3.1.3.11
   D-Fructose 1,6-bisphosphate + H2O -> D-Fructose 6-phosphate + phosphate  (cytoplasm)
   Genes: F385_RS09145 or F385_RS20610

12. Glucose-6-Phosphate Isomerase, EC 5.3.1.9
   D-Glucose 6-phosphate <-> D-Fructose 6-phosphate  (cytoplasm)
   Genes: F385_RS21415

13. Phosphoglucomutase, EC 5.4.2.2, 5.4.2.5, 5.4.2.8
   D-Glucose 1-phosphate <-> D-Glucose 6-phosphate  (cytoplasm)
   Genes: F385_RS13625

14. Salicin 6 phosphate glucohydrolase, EC 3.2.1.86
   H2O + Salicin 6-phosphate -> 2-(Hydroxymethyl)phenol + beta-D-glucose 6-phosphate  (cytoplasm)
   Genes: F385_RS19470 or F385_RS13785

15. Arbutin 6-phosphate glucohydrolase, EC 3.2.1.86
   Arbutin 6-phosphate + H2O -> D-Glucose 6-phosphate + Hydroquinone  (cytoplasm)
   Genes: F385_RS13785

16. Arbutin 6-phosphate glucohydrolase, EC 3.2.1.86
   Arbutin 6-phosphate + H2O -> beta-D-glucose 6-phosphate + Hydroquinone  (cytoplasm)
   Genes: F385_RS19470 or F385_RS13785

17. alcohol dehydrogenase (ethanol), EC 1.1.1.1, 1.1.1.71
   Ethanol + NAD+ <-> Acetaldehyde + H+ + NADH  (cytoplasm)
   Genes: F385_RS16635 or F385_RS13100 or F385_RS18785 or F385_RS16965 or F385_RS21265 or F385_RS19505 or F385_RS07180

18. Aldehyde Dehydrogenase (Acetaldehyde, NAD), EC 1.2.1.3, 1.2.1.5
   Acetaldehyde + H2O + NAD+ -> Acetate + 2 H+ + NADH  (cytoplasm)
   Genes: F385_RS12250 or F385_RS15010

19. Acetyl Coenzyme A Synthetase, EC 6.2.1.1
   Acetate + ATP + CoA -> Acetyl-CoA + AMP + Diphosphate  (cytoplasm)
   Genes: F385_RS21160

20. pyruvate dehydrogenase (dihydrolipoamide) reversible, EC 2.3.1.12
   S-Acetyldihydrolipoamide + CoA <-> Acetyl-CoA + dihydrolipoamide  (cytoplasm)
   Genes: F385_RS18855

21. pyruvate dehydrogenase (dihydrolipoamide dehydrogenase), EC 1.8.1.4
   dihydrolipoamide + NAD+ -> H+ + lipoamide + NADH  (cytoplasm)
   Genes: F385_RS18850

22. Thiamin diphosphate carboxylase
   Acetaldehyde + Thiamine diphosphate <-> Hydroxy ethyl Thiamin diphosphate  (cytoplasm)
   Genes: F385_RS02220

23. 6-phospho-beta-glucosidase, EC 3.2.1.86
   6-Phospho-beta-D-glucosyl-(1,4)-D-glucose + H2O -> D-Glucose 6-phosphate + D-glucose  (cytoplasm)
   Genes: F385_RS13785

24. aldose 1-epimerase (glucose), reversible, EC 5.1.3.3
   beta D-glucose <-> D-glucose  (cytoplasm)
   Genes: F385_RS11090

25. Hexokinase (D-Glucose:ATP), EC 2.7.1.1, 2.7.1.2
   ATP + D-glucose -> ADP + D-Glucose 6-phosphate + H+  (cytoplasm)
   Genes: F385_RS02225

26. Enolase, EC 4.2.1.11
   D-Glycerate 2-phosphate <-> H2O + Phosphoenolpyruvate  (cytoplasm)
   Genes: F385_RS18555 or F385_RS02840

27. Pyruvate Kinase, EC 2.7.1.40
   ADP + H+ + Phosphoenolpyruvate -> ATP + Pyruvate  (cytoplasm)
   Genes: F385_RS03090 or F385_RS14745

28. L-Lactate Dehydrogenase, EC 1.1.1.27
   L-lactate + NAD+ <-> H+ + NADH + Pyruvate  (cytoplasm)
   Genes: F385_RS05225

29. phosphoenolpyruvate synthase, EC 2.7.9.2
   ATP + H2O + Pyruvate -> AMP + 2 H+ + Phosphoenolpyruvate + phosphate  (cytoplasm)
   Genes: F385_RS14805

30. fructose-1-phosphate kinase, EC 2.7.1.56
   ATP + D-Fructose 1-phosphate -> ADP + D-Fructose 1,6-bisphosphate + H+  (cytoplasm)
   Genes: F385_RS17275 and unknown gene

31. Glucose-1-phosphatase, irreversible
   D-Glucose 1-phosphate + H2O -> D-glucose + phosphate  (cytoplasm)
   Genes: F385_RS05015

32. glucose-1-phosphate adenylyltransferase, EC 2.7.7.27
   ATP + D-Glucose 1-phosphate + H+ -> ADP alpha-D-glucoside(2-) + Diphosphate  (cytoplasm)
   Genes: unknown gene and F385_RS14240

33. ATPD-glucose 6-phosphotransferase, EC 2.7.1.1
   ATP + beta D-glucose -> ADP + beta-D-glucose 6-phosphate + H+  (cytoplasm)
   Genes: F385_RS02225

34. Phosphofructokinase, EC 2.7.1.11
   ATP + D-Tagatose 6-phosphate -> ADP + H+ + D-Tagatose 1,6-biphosphate  (cytoplasm)
   Genes: (unknown gene and F385_RS17275) or F385_RS15510 or F385_RS09185

35. D-Glyceraldehyde:NAD+ Oxidoreductase Ec:1.2.1.3
   D-Glyceraldehyde + H2O + NAD+ <-> D-glycerate + 2 H+ + NADH  (cytoplasm)
   Genes: F385_RS15010 or F385_RS12250